A KEGG organism pathway
Organism: Streptomyces sp. CCM_MD2014 (Prokaryotes > Bacteria > Actinomycetota > Streptomyces)
Derived from the reference map by orthology, which does not show that the pathway is active here.

[Reactions]
- L-Glutamate => gamma-L-Glutamyl-L-cysteine. ATP + L-Glutamate + L-Cysteine <=> ADP + Orthophosphate + gamma-L-Glutamyl-L-cysteine (R00894, EC 6.3.2.2). Catalysed by glutamate---cysteine ligase: NI25_03140; glutamate---cysteine ligase / carboxylate-amine ligase: NI25_34990.
- 5-Oxoproline => L-Glutamate. ATP + 5-Oxoproline + 2 H2O <=> ADP + Orthophosphate + L-Glutamate (R00251, EC 3.5.2.9). Catalysed by 5-oxoprolinase (ATP-hydrolysing) subunit A: NI25_00890.
- Glutathione => Glutathione disulfide. Hydrogen peroxide + 2 Glutathione <=> Glutathione disulfide + 2 H2O (R00274, EC 1.11.1.9). Catalysed by glutathione peroxidase: NI25_22460.
- Glutathione => Cys-Gly + L-Glutamate. Glutathione + H2O <=> Cys-Gly + L-Glutamate (R00494, EC 3.4.19.13). Catalysed by gamma-glutamyltranspeptidase / glutathione hydrolase: NI25_06170, NI25_06285.
- Cys-Gly => Glycine + L-Cysteine. Cys-Gly + H2O <=> L-Cysteine + Glycine (R00899, EC 3.4.11.1, 3.4.11.2). Catalysed by leucyl aminopeptidase: NI25_28275; aminopeptidase N: NI25_25775, NI25_25815, NI25_29075.
- Glutathione + L-Amino acid => (5-L-Glutamyl)-L-amino acid + Cys-Gly. Glutathione + L-Amino acid <=> Cys-Gly + (5-L-Glutamyl)-L-amino acid (R01262, EC 2.3.2.2). Catalysed by gamma-glutamyltranspeptidase / glutathione hydrolase: NI25_06170, NI25_06285.
- R-S-Glutathione => R-S-Cysteinylglycine + L-Glutamate. R-S-Glutathione + H2O <=> R-S-Cysteinylglycine + L-Glutamate (R03916, EC 2.3.2.2). Catalysed by gamma-glutamyltranspeptidase / glutathione hydrolase: NI25_06170, NI25_06285.
- R-S-Cysteinylglycine => S-Substituted L-cysteine + Glycine. R-S-Cysteinylglycine + H2O <=> S-Substituted L-cysteine + Glycine (R04951, EC 3.4.11.1, 3.4.11.2). Catalysed by leucyl aminopeptidase: NI25_28275; aminopeptidase N: NI25_25775, NI25_25815, NI25_29075.
- NADP+ => NADPH. Isocitrate + NADP+ <=> 2-Oxoglutarate + CO2 + NADPH + H+ (R00267, EC 1.1.1.42). Catalysed by isocitrate dehydrogenase: NI25_04180.
- NADP+ => NADPH. 6-Phospho-D-gluconate + NADP+ <=> D-Ribulose 5-phosphate + CO2 + NADPH + H+ (R01528, EC 1.1.1.44). Catalysed by 6-phosphogluconate dehydrogenase: NI25_05090, NI25_19195, NI25_03420.
- NADP+ => NADPH. beta-D-Glucose 6-phosphate + NADP+ <=> D-Glucono-1,5-lactone 6-phosphate + NADPH + H+ (R02736, EC 1.1.1.363, 1.1.1.49). Catalysed by glucose-6-phosphate 1-dehydrogenase: NI25_05075, NI25_29510.
- L-Ornithine => Putrescine. L-Ornithine <=> Putrescine + CO2 (R00670, EC 4.1.1.17). Catalysed by ornithine decarboxylase: NI25_09205.
- Putrescine => Spermidine. S-Adenosylmethioninamine + Putrescine <=> 5'-Methylthioadenosine + Spermidine (R01920, EC 2.5.1.16). Catalysed by spermidine synthase: NI25_17945.
- Cadaverine => Aminopropylcadaverine. S-Adenosylmethioninamine + Cadaverine <=> 5'-Methylthioadenosine + Aminopropylcadaverine (R08359, EC 2.5.1.16). Catalysed by spermidine synthase: NI25_17945.

Name of this pathway: Glutathione metabolism - Streptomyces sp. CCM_MD2014
KEGG pathway strd00480
Class: Metabolism > Metabolism of other amino acids
